One subsystem of AGORA2 Staphylococcus aureus subsp aureus IS 88, a genome-scale metabolic model of Staphylococcus aureus subsp aureus IS 88, version 2.01: 18 reactions and 3 genes.

- L-alanyl-L-aspartate + H2O <-> L-alanine + L-aspartate in the cytosol. Hydrolysis of L-alanyl-L-aspartate (EC 3.4.11.23), encoded by IS88_RS15525 or IS88_RS12755 or IS88_RS07400.
- L-alanyl-L-glutamine + H2O <-> L-alanine + L-glutamine in the cytosol. Hydrolysis of L-alanyl-L-glutamine (EC 3.4.11.23), encoded by IS88_RS15525 or IS88_RS12755 or IS88_RS07400.
- L-alanyl-L-glutamate + H2O <-> L-alanine + L-glutamate in the cytosol. Hydrolysis of L-alanyl-L-glutamate (EC 3.4.11.23), encoded by IS88_RS15525 or IS88_RS12755 or IS88_RS07400.
- L-alanylglycine + H2O <-> L-alanine + Glycine in the cytosol. Hydrolysis of L-alanylglycine (EC 3.4.11.23), encoded by IS88_RS15525 or IS88_RS12755 or IS88_RS07400.
- L-alanyl-L-histidine + H2O <-> L-alanine + L-histidine in the cytosol. Hydrolysis of L-alanyl-L-histidine (EC 3.4.11.23), encoded by IS88_RS15525 or IS88_RS12755 or IS88_RS07400.
- L-alanyl-L-leucine + H2O <-> L-alanine + L-leucine in the cytosol. Hydrolysis of L-alanyl-L-leucine (EC 3.4.11.23), encoded by IS88_RS15525 or IS88_RS12755 or IS88_RS07400.
- L-alanyl-L-threonine + H2O <-> L-alanine + L-threonine in the cytosol. Hydrolysis of L-alanyl-L-threonine (EC 3.4.11.23), encoded by IS88_RS15525 or IS88_RS12755 or IS88_RS07400.
- H2O + L-methionyl-L-alanine <-> L-alanine + L-methionine in the cytosol. Hydrolysis of L-methionyl-L-alanine (EC 3.4.11.23), encoded by IS88_RS15525 or IS88_RS12755 or IS88_RS07400.
- Glycyl-L-methionine + H2O <-> Glycine + L-methionine in the cytosol. Hydrolysis of Glycyl-L-methionine (EC 3.4.11.23), encoded by IS88_RS15525 or IS88_RS12755 or IS88_RS07400.
- Glycyl-L-asparagine + H2O <-> L-asparagine + Glycine in the cytosol. Hydrolysis of Glycyl-L-asparagine (EC 3.4.11.23), encoded by IS88_RS15525 or IS88_RS12755 or IS88_RS07400.
- Glycyl-L-aspartate + H2O <-> L-aspartate + Glycine in the cytosol. Hydrolysis of Glycyl-L-aspartate (EC 3.4.11.23), encoded by IS88_RS15525 or IS88_RS12755 or IS88_RS07400.
- Glycyl-L-glutamine + H2O <-> L-glutamine + Glycine in the cytosol. Hydrolysis of Glycyl-L-glutamine (EC 3.4.11.23), encoded by IS88_RS15525 or IS88_RS12755 or IS88_RS07400.
- Glycyl-L-glutamate + H2O <-> L-glutamate + Glycine in the cytosol. Hydrolysis of Glycyl-L-glutamate (EC 3.4.11.23), encoded by IS88_RS15525 or IS88_RS12755 or IS88_RS07400.
- Glycylleucine + H2O <-> Glycine + L-leucine in the cytosol. Hydrolysis of Glycylleucine (EC 3.4.11.2), encoded by IS88_RS15525 or IS88_RS12755 or IS88_RS07400.
- Glycylphenylalanine + H2O <-> Glycine + L-phenylalanine in the cytosol. Hydrolysis of Glycylphenylalanine (EC 3.4.11.2), encoded by IS88_RS15525 or IS88_RS12755 or IS88_RS07400.
- Glycylproline + H2O <-> Glycine + L-proline in the cytosol. Hydrolysis of Prolylglycine (EC 3.4.13.18), encoded by IS88_RS15525 or IS88_RS12755 or IS88_RS07400.
- Glycyl-L-tyrosine + H2O <-> Glycine + L-tyrosine in the cytosol. Hydrolysis of Glycyl-L-tyrosine (EC 3.4.11.23), encoded by IS88_RS15525 or IS88_RS12755 or IS88_RS07400.
- Gly-Cys + H2O -> L-cysteine + Glycine in the cytosol. Gly-Cys aminopeptidase, encoded by IS88_RS15525 or IS88_RS12755 or IS88_RS07400.

Subsystem: Peptide metabolism